# De Novo Triacylglycerol Biosynthesis TG(8:0/12:0/18:0) (SMP0104838, PW105879)

Organism: Rattus norvegicus
Category: Metabolic

## Summary
A triglyceride (TG, triacylglycerol, TAG, or triacylglyceride) is an ester derived from glycerol and three fatty acids. Triglycerides are the main constituents of body fat in humans and other animals, as well as vegetable fat. They are also present in the blood to enable the bidirectional transference of adipose fat and blood glucose from the liver, and are a major component of human skin oils (Wikipedia). De novo biosynthesis of triglycerides is also known as the phosphatidic acid pathway, and it is mainly associated with the liver and adipose tissue. All membrane-localized enzymes are coloured dark green in the image. First, dihydroxyacetone phosphate (or glycerone phosphate) from glycolysis is used by the cytosolic enzyme glycerol-3-phosphate dehydrogenase [NAD(+)] to synthesize sn-glycerol 3-phosphate. Second, the mitochondrial outer membrane enzyme glycerol-3-phosphate acyltransferase esterifies an acyl-group to the sn-1 position of sn-glycerol 3-phosphate to form 1-acyl-sn-glycerol 3-phosphate (lysophosphatidic acid or LPA). The next three steps are localized to the endoplasmic reticulum membrane. The enzyme 1-acyl-sn-glycerol-3-phosphate acyltransferase converts LPA into phosphatidic acid (1,2-diacyl-sn-glycerol 3-phosphate) by esterifying an acyl-group to the sn-2 position of the glycerol backbone. Next, magnesium-dependent phosphatidate phosphatase catalyzes the conversion of phosphatidic acid into diacylglycerol. Last, the enzyme diacylglycerol O-acyltransferase synthesizes triacylglycerol from diacylglycerol and a fatty acyl-CoA.

## Reactions
1. NADH + Dihydroxyacetone phosphate + Hydrogen Ion => NAD + Glycerol 3-phosphate; catalysed by Glycerol-3-phosphate dehydrogenase [NAD(+)], cytoplasmic (Gpd1l)
2. Octanoyl-CoA + Glycerol 3-phosphate => Coenzyme A + LPA(8:0/0:0); catalysed by Glycerol-3-phosphate acyltransferase 2, mitochondrial (Gpat2)
3. Transport: LPA(8:0/0:0) [Mitochondrial Outer Membrane] => LPA(8:0/0:0) [Endoplasmic Reticulum Membrane]
4. LPA(8:0/0:0) + Lauroyl-CoA => Coenzyme A + PA(8:0/12:0); catalysed by 1-acylglycerol-3-phosphate O-acyltransferase 1
5. PA(8:0/12:0) + Water => DG(8:0/12:0/0:0) + Phosphate; catalysed by Lipin 2
6. Stearoyl-CoA + DG(8:0/12:0/0:0) => Coenzyme A + TG(8:0/12:0/18:0); catalysed by Diacylglycerol O-acyltransferase (Dgat1)

## Linked pathways
Glycolysis via Dihydroxyacetone phosphate

## Proteins
Glycerol-3-phosphate dehydrogenase [NAD(+)] (Gpd1l, D3ZAP9); Glycerol-3-phosphate acyltransferase 2, mitochondrial (Gpat2, D3ZI76); 1-acylglycerol-3-phosphate O-acyltransferase 1; Lipin 2; Diacylglycerol O-acyltransferase 1 (Dgat1, Q9ERM3)

## Metabolites
Coenzyme A; DG(8:0/12:0/0:0); Dihydroxyacetone phosphate; Glycerol 3-phosphate; Hydrogen Ion; LPA(8:0/0:0); Lauroyl-CoA; NAD; NADH; Octanoyl-CoA; PA(8:0/12:0); Phosphate; Stearoyl-CoA; TG(8:0/12:0/18:0); Water